A KEGG organism pathway
Organism: Mizuhopecten yessoensis (Yesso scallop) (Eukaryotes > Animals > other Protostomes > Mollusks)
Derived from the reference map by orthology, which does not show that the pathway is active here.

Reaction sequence 1:
1. beta-D-Glucose 6-phosphate <=> D-Glucono-1,5-lactone 6-phosphate. beta-D-Glucose 6-phosphate + NADP+ <=> D-Glucono-1,5-lactone 6-phosphate + NADPH + H+ (R02736, EC 1.1.1.363, 1.1.1.49). Catalysed by glucose-6-phosphate 1-dehydrogenase: 110443182. Alternatively: beta-D-Glucose 6-phosphate + NAD+ <=> D-Glucono-1,5-lactone 6-phosphate + NADH + H+ (R10907, EC 1.1.1.363). Catalysed by glucose-6-phosphate 1-dehydrogenase: 110443182.
2. D-Glucono-1,5-lactone 6-phosphate <=> 6-Phospho-D-gluconate. D-Glucono-1,5-lactone 6-phosphate + H2O <=> 6-Phospho-D-gluconate (R02035, EC 3.1.1.31). Catalysed by 6-phosphogluconolactonase: 110458624.
3. 6-Phospho-D-gluconate <=> D-Ribulose 5-phosphate. 6-Phospho-D-gluconate + NADP+ <=> D-Ribulose 5-phosphate + CO2 + NADPH + H+ (R01528, EC 1.1.1.44). Catalysed by 6-phosphogluconate dehydrogenase: 110460402. Alternatively: 6-Phospho-D-gluconate + NAD+ <=> D-Ribulose 5-phosphate + CO2 + NADH + H+ (R10221, EC 1.1.1.343). Catalysed by 6-phosphogluconate dehydrogenase: 110460402.
4. D-Ribulose 5-phosphate <=> D-Xylulose 5-phosphate (R01529, EC 5.1.3.1). Catalysed by ribulose-phosphate 3-epimerase: 110441398.
5. From the product of step 3: D-Ribulose 5-phosphate <=> D-Ribose 5-phosphate. D-Ribose 5-phosphate <=> D-Ribulose 5-phosphate (R01056, EC 5.3.1.6). Catalysed by ribose 5-phosphate isomerase A: 110463749.
6. D-Ribose 5-phosphate + D-Xylulose 5-phosphate <=> Sedoheptulose 7-phosphate + D-Glyceraldehyde 3-phosphate. Sedoheptulose 7-phosphate + D-Glyceraldehyde 3-phosphate <=> D-Ribose 5-phosphate + D-Xylulose 5-phosphate (R01641, EC 2.2.1.1). Catalysed by transketolase: 110453208.
7. Sedoheptulose 7-phosphate + D-Glyceraldehyde 3-phosphate <=> D-Erythrose 4-phosphate + D-Fructose 6-phosphate (R08575, EC 2.2.1.2). Catalysed by transaldolase: 110467276.
8. D-Erythrose 4-phosphate + D-Xylulose 5-phosphate <=> D-Fructose 6-phosphate + D-Glyceraldehyde 3-phosphate. D-Fructose 6-phosphate + D-Glyceraldehyde 3-phosphate <=> D-Erythrose 4-phosphate + D-Xylulose 5-phosphate (R01067, EC 2.2.1.1). Catalysed by transketolase: 110453208.
9. D-Fructose 6-phosphate <=> alpha-D-Glucose 6-phosphate. alpha-D-Glucose 6-phosphate <=> D-Fructose 6-phosphate (R13199, EC 5.3.1.9). Catalysed by glucose-6-phosphate isomerase: 110448191.
10. alpha-D-Glucose 6-phosphate <=> beta-D-Glucose 6-phosphate (R02739, EC 5.1.3.15, 5.3.1.9). Catalysed by glucose-6-phosphate 1-epimerase: 110453103; glucose-6-phosphate isomerase: 110448191.

Reaction sequence 2 (genes listed for only part of it):
1. CO2 + D-Ribulose 1,5-bisphosphate <=> 3-Phospho-D-glycerate. Reaction R00024. No gene is listed for this step.
2. 3-Phospho-D-glycerate <=> 3-Phospho-D-glyceroyl phosphate. ATP + 3-Phospho-D-glycerate <=> ADP + 3-Phospho-D-glyceroyl phosphate (R01512, EC 2.7.2.3). Catalysed by phosphoglycerate kinase: 110447183.
3. 3-Phospho-D-glyceroyl phosphate <=> D-Glyceraldehyde 3-phosphate. D-Glyceraldehyde 3-phosphate + Orthophosphate + NAD+ <=> 3-Phospho-D-glyceroyl phosphate + NADH + H+ (R01061, EC 1.2.1.12). Catalysed by glyceraldehyde 3-phosphate dehydrogenase (phosphorylating): 110450437.
4. D-Glyceraldehyde 3-phosphate <=> Glycerone phosphate (R01015, EC 5.3.1.1). Catalysed by triosephosphate isomerase (TIM): 110445870.
5. D-Glyceraldehyde 3-phosphate + Glycerone phosphate <=> D-Fructose 1,6-bisphosphate. D-Fructose 1,6-bisphosphate <=> Glycerone phosphate + D-Glyceraldehyde 3-phosphate (R01068, EC 4.1.2.13). Catalysed by fructose-bisphosphate aldolase, class I: 110445224, 110445226.
6. D-Fructose 1,6-bisphosphate <=> D-Fructose 6-phosphate. D-Fructose 1,6-bisphosphate + H2O <=> D-Fructose 6-phosphate + Orthophosphate (R00762, EC 3.1.3.11). Catalysed by fructose-1,6-bisphosphatase I: 110465549.
7. D-Fructose 6-phosphate + D-Glyceraldehyde 3-phosphate <=> D-Erythrose 4-phosphate + D-Xylulose 5-phosphate. Reaction R01067 (110453208), as in step 8 of reaction sequence 1.
8. D-Erythrose 4-phosphate + Glycerone phosphate <=> Sedoheptulose 1,7-bisphosphate. Sedoheptulose 1,7-bisphosphate <=> Glycerone phosphate + D-Erythrose 4-phosphate (R01829, EC 4.1.2.13). Catalysed by fructose-bisphosphate aldolase, class I: 110445224, 110445226.
9. From the product of step 7: D-Erythrose 4-phosphate + D-Fructose 6-phosphate <=> Sedoheptulose 7-phosphate + D-Glyceraldehyde 3-phosphate. Reaction R08575 (110467276), as in step 7 of reaction sequence 1.
10. From the product of step 8: Sedoheptulose 1,7-bisphosphate <=> Sedoheptulose 7-phosphate. Reaction R01845. No gene is listed for this step.
11. Sedoheptulose 7-phosphate + D-Glyceraldehyde 3-phosphate <=> D-Ribose 5-phosphate + D-Xylulose 5-phosphate. Reaction R01641 (110453208), as in step 6 of reaction sequence 1.
12. D-Ribose 5-phosphate <=> D-Ribulose 5-phosphate. Reaction R01056 (110463749), as in step 5 of reaction sequence 1.
13. From the product of step 11: D-Xylulose 5-phosphate <=> D-Ribulose 5-phosphate. Reaction R01529 (110441398), as in step 4 of reaction sequence 1.
14. D-Ribulose 5-phosphate <=> D-Ribulose 1,5-bisphosphate. Reaction R01523. No gene is listed for this step.

Further reactions:
* Acetyl-CoA <=> Malonyl-CoA. ATP + Acetyl-CoA + HCO3- <=> ADP + Orthophosphate + Malonyl-CoA (R00742, EC 6.4.1.2). Catalysed by acetyl-CoA carboxylase / biotin carboxylase 1: 110467315.
* 3-Hydroxypropionyl-CoA <=> Propenoyl-CoA. 3-Hydroxypropionyl-CoA <=> Propenoyl-CoA + H2O (R03045, EC 4.2.1.17). Catalysed by enoyl-CoA hydratase: 110448572; enoyl-CoA hydratase / 3-hydroxyacyl-CoA dehydrogenase / 3,2-trans-enoyl-CoA isomerase: 110465017.
* Propanoyl-CoA <=> (S)-Methylmalonyl-CoA. ATP + Propanoyl-CoA + HCO3- <=> ADP + Orthophosphate + (S)-Methylmalonyl-CoA (R01859, EC 6.4.1.3). Catalysed by propionyl-CoA carboxylase alpha subunit: 110463225; propionyl-CoA carboxylase beta subunit: 110464256.
* (S)-Methylmalonyl-CoA <=> (R)-Methylmalonyl-CoA. (R)-Methylmalonyl-CoA <=> (S)-Methylmalonyl-CoA (R02765, EC 5.1.99.1). Catalysed by methylmalonyl-CoA/ethylmalonyl-CoA epimerase: 110454233.
* (R)-Methylmalonyl-CoA <=> Succinyl-CoA (R00833, EC 5.4.99.2). Catalysed by methylmalonyl-CoA mutase: 110463465.
* Succinate <=> Fumarate. Quinone + Succinate <=> Hydroquinone + Fumarate (R02164, EC 1.3.5.1). Catalysed by succinate dehydrogenase (ubiquinone) flavoprotein subunit: 110450908; succinate dehydrogenase (ubiquinone) iron-sulfur subunit: 110440487; succinate dehydrogenase (ubiquinone) cytochrome b560 subunit: 110464279; succinate dehydrogenase (ubiquinone) membrane anchor subunit: 110466478.
* Fumarate <=> (S)-Malate. (S)-Malate <=> Fumarate + H2O (R01082, EC 4.2.1.2). Catalysed by fumarate hydratase, class I: 110440468; fumarate hydratase, class II: 110466004.
* Crotonoyl-CoA <=> (S)-3-Hydroxybutanoyl-CoA. (S)-3-Hydroxybutanoyl-CoA <=> Crotonoyl-CoA + H2O (R03026, EC 4.2.1.17). Catalysed by enoyl-CoA hydratase: 110448572; enoyl-CoA hydratase / 3-hydroxyacyl-CoA dehydrogenase / 3,2-trans-enoyl-CoA isomerase: 110465017.
* (S)-3-Hydroxybutanoyl-CoA <=> Acetoacetyl-CoA. (S)-3-Hydroxybutanoyl-CoA + NAD+ <=> Acetoacetyl-CoA + NADH + H+ (R01975, EC 1.1.1.35). Catalysed by 3-hydroxyacyl-CoA dehydrogenase: 110451237; enoyl-CoA hydratase / 3-hydroxyacyl-CoA dehydrogenase / 3,2-trans-enoyl-CoA isomerase: 110465017.
* Acetoacetyl-CoA <=> Acetyl-CoA. 2 Acetyl-CoA <=> CoA + Acetoacetyl-CoA (R00238, EC 2.3.1.9). Catalysed by acetyl-CoA C-acetyltransferase: 110464709.
* Pyruvate <=> Oxaloacetate. ATP + Pyruvate + HCO3- <=> ADP + Orthophosphate + Oxaloacetate (R00344, EC 6.4.1.1). Catalysed by pyruvate carboxylase: 110461483.
* Oxaloacetate <=> (S)-Malate. (S)-Malate + NAD+ <=> Oxaloacetate + NADH + H+ (R00342, EC 1.1.1.37). Catalysed by malate dehydrogenase: 110456733; malate dehydrogenase: 110446880.
* 2-Oxoglutarate <=> Isocitrate. Isocitrate + NADP+ <=> 2-Oxoglutarate + CO2 + NADPH + H+ (R00267, EC 1.1.1.42). Catalysed by isocitrate dehydrogenase: 110441767, 110445883.
* Isocitrate <=> cis-Aconitate. Isocitrate <=> cis-Aconitate + H2O (R01900, EC 4.2.1.3). Catalysed by aconitate hydratase: 110441759, 110465604.
* cis-Aconitate <=> Citrate. Citrate <=> cis-Aconitate + H2O (R01325, EC 4.2.1.3). Catalysed by aconitate hydratase: 110441759, 110465604.
* Citrate <=> Acetyl-CoA. ATP + Citrate + CoA <=> ADP + Orthophosphate + Acetyl-CoA + Oxaloacetate (R00352, EC 2.3.3.8). Catalysed by ATP citrate (pro-S)-lyase: 110465532.
* (2S)-Ethylmalonyl-CoA <=> (2R)-Ethylmalonyl-CoA (R09979, EC 5.1.99.1). Catalysed by methylmalonyl-CoA/ethylmalonyl-CoA epimerase: 110454233.
* Oxaloacetate + Acetyl-CoA <=> Citrate. Citrate + CoA <=> Acetyl-CoA + H2O + Oxaloacetate (R00351, EC 2.3.3.1). Catalysed by citrate synthase: 110452908.
* Isocitrate <=> Oxalosuccinate. Isocitrate + NADP+ <=> Oxalosuccinate + NADPH + H+ (R01899, EC 1.1.1.42). Catalysed by isocitrate dehydrogenase: 110441767, 110445883.
* Oxalosuccinate <=> 2-Oxoglutarate. Oxalosuccinate <=> 2-Oxoglutarate + CO2 (R00268, EC 1.1.1.42). Catalysed by isocitrate dehydrogenase: 110441767, 110445883.
* 2-Oxoglutarate <=> L-Glutamate. L-Glutamate + NADP+ + H2O <=> 2-Oxoglutarate + Ammonia + NADPH + H+ (R00248, EC 1.4.1.3). Catalysed by glutamate dehydrogenase (NAD(P)+): 110451165.
* Glutaryl-CoA <=> Crotonoyl-CoA. Glutaryl-CoA + Electron-transferring flavoprotein <=> Crotonoyl-CoA + Reduced electron-transferring flavoprotein + CO2 (R02488, EC 1.3.8.6). Catalysed by glutaryl-CoA dehydrogenase: 110442840, 110444874.
* L-2-Aminoadipate <=> 2-Oxoadipate. L-2-Aminoadipate + 2-Oxoglutarate <=> 2-Oxoadipate + L-Glutamate (R01939, EC 2.6.1.39). Catalysed by kynurenine/2-aminoadipate aminotransferase: 110458623, 110466096.
* Glycine <=> L-Serine. 5,10-Methylenetetrahydrofolate + Glycine + H2O <=> Tetrahydrofolate + L-Serine (R00945, EC 2.1.2.1). Catalysed by glycine hydroxymethyltransferase: 110447502, 110452752.
* L-Serine <=> Hydroxypyruvate. L-Serine + Glyoxylate <=> Hydroxypyruvate + Glycine (R00588, EC 2.6.1.45). Catalysed by alanine-glyoxylate transaminase / serine-glyoxylate transaminase / serine-pyruvate transaminase: 110455287.
* Hydroxypyruvate <=> D-Glycerate. D-Glycerate + NAD+ <=> Hydroxypyruvate + NADH + H+ (R01388, EC 1.1.1.81). Catalysed by glyoxylate/hydroxypyruvate reductase: 110441392, 110452426, 110452427, 110452452, 110458822, 110458929, 110461594.
* D-Glycerate <=> 2-Phospho-D-glycerate. D-Glycerate + ATP <=> 2-Phospho-D-glycerate + ADP (R08572, EC 2.7.1.165). Catalysed by glycerate 2-kinase: 110462256.
* 2-Phospho-D-glycerate <=> Phosphoenolpyruvate. 2-Phospho-D-glycerate <=> Phosphoenolpyruvate + H2O (R00658, EC 4.2.1.11). Catalysed by enolase 1/2/3: 110455308.
* 5-Carboxy-2-pentenoyl-CoA <=> (3S)-3-Hydroxyadipyl-CoA. 5-Carboxy-2-pentenoyl-CoA + H2O <=> (3S)-3-Hydroxyadipyl-CoA (R06942, EC 4.2.1.17). Catalysed by enoyl-CoA hydratase: 110448572; enoyl-CoA hydratase / 3-hydroxyacyl-CoA dehydrogenase / 3,2-trans-enoyl-CoA isomerase: 110465017.
* (3S)-3-Hydroxyadipyl-CoA <=> 3-Oxoadipyl-CoA. (3S)-3-Hydroxyadipyl-CoA + NAD+ <=> 3-Oxoadipyl-CoA + NADH + H+ (R06941, EC 1.1.1.35). Catalysed by 3-hydroxyacyl-CoA dehydrogenase: 110451237; enoyl-CoA hydratase / 3-hydroxyacyl-CoA dehydrogenase / 3,2-trans-enoyl-CoA isomerase: 110465017.
* Oxaloacetate <=> L-Aspartate. L-Aspartate + 2-Oxoglutarate <=> Oxaloacetate + L-Glutamate (R00355, EC 2.6.1.1). Catalysed by aspartate aminotransferase, cytoplasmic: 110451694; aspartate aminotransferase, mitochondrial: 110461887.
* Pyruvate <=> L-Alanine. L-Alanine + 2-Oxoglutarate <=> Pyruvate + L-Glutamate (R00258, EC 2.6.1.2). Catalysed by alanine transaminase: 110461645, 110466263.
* Acetate <=> Acetyl-CoA. ATP + Acetate + CoA <=> AMP + Diphosphate + Acetyl-CoA (R00235, EC 6.2.1.1). Catalysed by acetyl-CoA synthetase: 110443575, 110445990.
* Formate + Tetrahydrofolate <=> 10-Formyltetrahydrofolate. Tetrahydrofolate + Formate + ATP <=> ADP + Orthophosphate + 10-Formyltetrahydrofolate (R00943, EC 6.3.4.3). Catalysed by methylenetetrahydrofolate dehydrogenase (NADP+) / methenyltetrahydrofolate cyclohydrolase / formyltetrahydrofolate synthetase: 110450445.
* 10-Formyltetrahydrofolate <=> 5,10-Methenyltetrahydrofolate. 5,10-Methenyltetrahydrofolate + H2O <=> 10-Formyltetrahydrofolate + H+ (R01655, EC 3.5.4.9). Catalysed by methylenetetrahydrofolate dehydrogenase (NADP+) / methenyltetrahydrofolate cyclohydrolase / formyltetrahydrofolate synthetase: 110450445.
* 5,10-Methenyltetrahydrofolate <=> 5,10-Methylenetetrahydrofolate. 5,10-Methylenetetrahydrofolate + NADP+ <=> 5,10-Methenyltetrahydrofolate + NADPH (R01220, EC 1.5.1.5). Catalysed by methylenetetrahydrofolate dehydrogenase (NADP+) / methenyltetrahydrofolate cyclohydrolase / formyltetrahydrofolate synthetase: 110450445.
* (2R)-3-Sulfolactate <=> 3-Sulfopyruvate. (2R)-3-Sulfolactate + NAD+ <=> 3-Sulfopyruvate + NADH + H+ (R07136, EC 1.1.1.37). Catalysed by malate dehydrogenase: 110456733; malate dehydrogenase: 110446880.
* 3-Oxopropanoate <=> Acetyl-CoA. 3-Oxopropanoate + CoA + NAD+ <=> Acetyl-CoA + CO2 + NADH + H+ (R00705, EC 1.2.1.18, 1.2.1.27). Catalysed by malonate-semialdehyde dehydrogenase (acetylating) / methylmalonate-semialdehyde dehydrogenase: 110466515.
* 3-Oxopropanoate <=> Acetyl-CoA. 3-Oxopropanoate + CoA + NADP+ <=> Acetyl-CoA + CO2 + NADPH + H+ (R00706, EC 1.2.1.18). Catalysed by malonate-semialdehyde dehydrogenase (acetylating) / methylmalonate-semialdehyde dehydrogenase: 110466515.
* Glycerone <=> Glycerone phosphate. ATP + Glycerone <=> ADP + Glycerone phosphate (R01011, EC 2.7.1.29). Catalysed by triose/dihydroxyacetone kinase / FAD-AMP lyase (cyclizing): 110446463.
* D-Fructose 6-phosphate <=> D-Fructose 1,6-bisphosphate. ATP + D-Fructose 6-phosphate <=> ADP + D-Fructose 1,6-bisphosphate (R00756, EC 2.7.1.11). Catalysed by 6-phosphofructokinase 1: 110463050.
* (S)-Malate <=> Pyruvate + CO2. (S)-Malate + NADP+ <=> Pyruvate + CO2 + NADPH + H+ (R00216, EC 1.1.1.40). Catalysed by malate dehydrogenase (oxaloacetate-decarboxylating)(NADP+): 110447698, 110450172.
* Sulfate <=> Adenylyl sulfate. ATP + Sulfate <=> Diphosphate + Adenylyl sulfate (R00529, EC 2.7.7.4). Catalysed by 3'-phosphoadenosine 5'-phosphosulfate synthase: 110441138.
* Adenylyl sulfate <=> 3'-Phosphoadenylyl sulfate. ATP + Adenylyl sulfate <=> ADP + 3'-Phosphoadenylyl sulfate (R00509, EC 2.7.1.25). Catalysed by 3'-phosphoadenosine 5'-phosphosulfate synthase: 110441138.
* Sulfite <=> Hydrogen sulfide. Hydrogen sulfide + 3 NADP+ + 3 H2O <=> Sulfite + 3 NADPH + 3 H+ (R00858, EC 1.8.1.2). Catalysed by sulfite reductase (NADPH) flavoprotein alpha-component: 110462006.
* Acetaldehyde <=> Acetate. Acetaldehyde + NAD+ + H2O <=> Acetate + NADH + H+ (R00710, EC 1.2.1.3). Catalysed by aldehyde dehydrogenase (NAD+): 110442994, 110445647, 110454302, 110458028, 110458317; aldehyde dehydrogenase family 9 member A1: 110463364; aldehyde dehydrogenase family 7 member A1: 110455019.
* Glycolate <=> Glyoxylate. Glycolate + NADP+ <=> Glyoxylate + NADPH + H+ (R00465, EC 1.1.1.79). Catalysed by glyoxylate/hydroxypyruvate reductase: 110441392, 110452426, 110452427, 110452452, 110458822, 110458929, 110461594.
* Succinate <=> Succinyl-CoA. ITP + Succinate + CoA <=> IDP + Orthophosphate + Succinyl-CoA (R00727, EC 6.2.1.4). Catalysed by succinyl-CoA synthetase alpha subunit: 110453033; succinyl-CoA synthetase beta subunit: 110447897, 110461731.
* Fumarate + Acetoacetate <=> 4-Fumarylacetoacetate. Acetoacetate + Fumarate <=> 4-Fumarylacetoacetate + H2O (R01364, EC 3.7.1.2). Catalysed by fumarylacetoacetase: 110455204.
* Pyruvate <=> Phosphoenolpyruvate. ATP + Pyruvate <=> ADP + Phosphoenolpyruvate (R00200, EC 2.7.1.40). Catalysed by pyruvate kinase: 110466024.
* Phosphoenolpyruvate <=> 3-Phosphonopyruvate (R00661, EC 5.4.2.9). Catalysed by phosphoenolpyruvate phosphomutase: 110459395.
* 3-Phosphonopyruvate <=> Phosphonoacetaldehyde. 3-Phosphonopyruvate <=> Phosphonoacetaldehyde + CO2 (R04053, EC 4.1.1.82). Catalysed by phosphonopyruvate decarboxylase: 110448928.
* Pyruvate <=> Acetyl-CoA. Pyruvate + CoA + NAD+ <=> Acetyl-CoA + CO2 + NADH + H+ (R00209, EC 1.2.1.104). Catalysed by pyruvate dehydrogenase E1 component subunit alpha: 110451255; pyruvate dehydrogenase E1 component subunit beta: 110443878; dihydrolipoyl dehydrogenase: 110461708; pyruvate dehydrogenase E2 component (dihydrolipoyllysine-residue acetyltransferase): 110457363.
* Succinate semialdehyde <=> Succinate. Succinate semialdehyde + NAD+ + H2O <=> Succinate + NADH + H+ (R00713, EC 1.2.1.24). Catalysed by succinate-semialdehyde dehydrogenase: 110455008.
* Oxaloacetate <=> Phosphoenolpyruvate. GTP + Oxaloacetate <=> GDP + Phosphoenolpyruvate + CO2 (R00431, EC 4.1.1.32). Catalysed by phosphoenolpyruvate carboxykinase (GTP): 110440237, 110448199.
* Oxaloacetate <=> Phosphoenolpyruvate. ITP + Oxaloacetate <=> IDP + Phosphoenolpyruvate + CO2 (R00726, EC 4.1.1.32). Catalysed by phosphoenolpyruvate carboxykinase (GTP): 110440237, 110448199.
* L-Glutamate <=> L-Glutamine. 2 L-Glutamate + NAD+ <=> L-Glutamine + 2-Oxoglutarate + NADH + H+ (R00093, EC 1.4.1.14). Catalysed by glutamate synthase (NADH): 110451591.
* L-Glutamate <=> 2-Oxoglutarate. L-Glutamate + NAD+ + H2O <=> 2-Oxoglutarate + Ammonia + NADH + H+ (R00243, EC 1.4.1.3). Catalysed by glutamate dehydrogenase (NAD(P)+): 110451165.
* 2-Oxoglutarate <=> Succinyl-CoA. 2-Oxoglutarate + CoA + NAD+ <=> Succinyl-CoA + CO2 + NADH + H+ (R08549, EC 1.2.1.105). Catalysed by 2-oxoglutarate dehydrogenase E1 component: 110448582; dihydrolipoyl dehydrogenase: 110461708; 2-oxoglutarate dehydrogenase E2 component (dihydrolipoamide succinyltransferase): 110450449.
* L-Glutamate <=> 4-Aminobutanoate. L-Glutamate <=> 4-Aminobutanoate + CO2 (R00261, EC 4.1.1.15). Catalysed by glutamate decarboxylase: 110456237.
* 4-Aminobutanoate <=> Succinate semialdehyde. 4-Aminobutanoate + 2-Oxoglutarate <=> Succinate semialdehyde + L-Glutamate (R01648, EC 2.6.1.19). Catalysed by 4-aminobutyrate aminotransferase / (S)-3-amino-2-methylpropionate transaminase: 110447380, 110447381.
* L-Glutamate <=> L-Glutamyl-tRNA(Glu). tRNA(Glu) + L-Glutamate + ATP <=> L-Glutamyl-tRNA(Glu) + Diphosphate + AMP (R05578, EC 6.1.1.17). Catalysed by glutamyl-tRNA synthetase: 110442991, 110449980; bifunctional glutamyl/prolyl-tRNA synthetase: 110441233.
* 5-Aminolevulinate <=> Porphobilinogen. 2 5-Aminolevulinate <=> Porphobilinogen + 2 H2O (R00036, EC 4.2.1.24). Catalysed by porphobilinogen synthase: 110458627.
* Porphobilinogen <=> Hydroxymethylbilane. 4 Porphobilinogen + H2O <=> Hydroxymethylbilane + 4 Ammonia (R00084, EC 2.5.1.61). Catalysed by hydroxymethylbilane synthase: 110459827.
* Hydroxymethylbilane <=> Uroporphyrinogen III. Hydroxymethylbilane <=> Uroporphyrinogen III + H2O (R03165, EC 4.2.1.75). Catalysed by uroporphyrinogen-III synthase: 110449792.
* Isocitrate <=> 2-Oxoglutarate. Isocitrate + NAD+ <=> 2-Oxoglutarate + CO2 + NADH + H+ (R00709, EC 1.1.1.41). Catalysed by isocitrate dehydrogenase (NAD+): 110441588, 110449030, 110453736, 110460604.
* 3-Phospho-D-glycerate <=> 3-Phosphonooxypyruvate. 3-Phospho-D-glycerate + NAD+ <=> 3-Phosphonooxypyruvate + NADH + H+ (R01513, EC 1.1.1.95). Catalysed by D-3-phosphoglycerate dehydrogenase / 2-oxoglutarate reductase: 110465020.
* D-Ribose 5-phosphate <=> 5-Phospho-alpha-D-ribose 1-diphosphate. ATP + D-Ribose 5-phosphate <=> AMP + 5-Phospho-alpha-D-ribose 1-diphosphate (R01049, EC 2.7.6.1). Catalysed by ribose-phosphate pyrophosphokinase: 110445275.
* L-Pipecolate <=> (S)-2,3,4,5-Tetrahydropyridine-2-carboxylate. L-Pipecolate + Oxygen <=> (S)-2,3,4,5-Tetrahydropyridine-2-carboxylate + Hydrogen peroxide (R02204, EC 1.5.3.7). Catalysed by sarcosine oxidase / L-pipecolate oxidase: 110457682, 110457683, 110457684, 110460728.
* L-2-Aminoadipate 6-semialdehyde <=> L-2-Aminoadipate. L-2-Aminoadipate 6-semialdehyde + NAD+ + H2O <=> L-2-Aminoadipate + NADH + H+ (R03102, EC 1.2.1.31). Catalysed by aldehyde dehydrogenase family 7 member A1: 110455019.
* L-2-Aminoadipate 6-semialdehyde <=> L-2-Aminoadipate. L-2-Aminoadipate 6-semialdehyde + NADP+ + H2O <=> L-2-Aminoadipate + NADPH + H+ (R03103, EC 1.2.1.31). Catalysed by aldehyde dehydrogenase family 7 member A1: 110455019.
* Hydrogen sulfide + O-Acetyl-L-serine <=> Acetate + L-Cysteine. O-Acetyl-L-serine + Hydrogen sulfide <=> L-Cysteine + Acetate (R00897, EC 2.5.1.47). Catalysed by cysteine synthase: 110466540.
* L-Serine <=> 5,10-Methylenetetrahydromethanopterin. L-Serine + 5,6,7,8-Tetrahydromethanopterin <=> 5,10-Methylenetetrahydromethanopterin + Glycine + H2O (R09099, EC 2.1.2.1). Catalysed by glycine hydroxymethyltransferase: 110447502, 110452752.
* 2-Phospho-D-glycerate <=> 3-Phospho-D-glycerate (R01518, EC 5.4.2.11). Catalysed by 2,3-bisphosphoglycerate-dependent phosphoglycerate mutase: 110464962.
* alpha-D-Glucose 6-phosphate <=> beta-D-Fructose 6-phosphate (R02740, EC 5.3.1.9). Catalysed by glucose-6-phosphate isomerase: 110448191.
* Homogentisate <=> 4-Maleylacetoacetate. Homogentisate + Oxygen <=> 4-Maleylacetoacetate (R02519, EC 1.13.11.5). Catalysed by homogentisate 1,2-dioxygenase: 110447057.
* 4-Maleylacetoacetate <=> 4-Fumarylacetoacetate (R03181, EC 5.2.1.2). Catalysed by maleylacetoacetate isomerase: 110450418, 110450486.
* 3-Fumarylpyruvate <=> Fumarate + Pyruvate. 3-Fumarylpyruvate + H2O <=> Fumarate + Pyruvate (R01085, EC 3.7.1.5). Catalysed by acylpyruvate hydrolase: 110455396.
* S-(Hydroxymethyl)glutathione <=> S-Formylglutathione. S-(Hydroxymethyl)glutathione + NAD+ <=> S-Formylglutathione + NADH + H+ (R06983, EC 1.1.1.284). Catalysed by S-(hydroxymethyl)glutathione dehydrogenase / alcohol dehydrogenase: 110465605.
* S-Formylglutathione <=> Formate. S-Formylglutathione + H2O <=> Formate + Glutathione (R00527, EC 3.1.2.12). Catalysed by S-formylglutathione hydrolase: 110463227.
* 5-Methyltetrahydrofolate <=> 5,10-Methylenetetrahydrofolate. 5-Methyltetrahydrofolate + NADP+ <=> 5,10-Methylenetetrahydrofolate + NADPH + H+ (R01224, EC 1.5.1.53). Catalysed by methylenetetrahydrofolate reductase (NADPH): 110460561.
* D-Gluconic acid <=> 6-Phospho-D-gluconate. ATP + D-Gluconic acid <=> ADP + 6-Phospho-D-gluconate (R01737, EC 2.7.1.12). Catalysed by gluconokinase: 110445676.
* Xanthine <=> Urate. Xanthine + NAD+ + H2O <=> Urate + NADH + H+ (R02103, EC 1.17.1.4). Catalysed by xanthine dehydrogenase/oxidase: 110445033, 110450249, 110456211, 110456221, 110461878, 110465502, 110466688.
* Urate <=> 5-Hydroxyisourate. Urate + Oxygen + H2O <=> 5-Hydroxyisourate + Hydrogen peroxide (R02106, EC 1.7.3.3). Catalysed by urate oxidase: 110442106.
* 5-Hydroxyisourate <=> 5-Hydroxy-2-oxo-4-ureido-2,5-dihydro-1H-imidazole-5-carboxylate. 5-Hydroxyisourate + H2O <=> 5-Hydroxy-2-oxo-4-ureido-2,5-dihydro-1H-imidazole-5-carboxylate (R06601, EC 3.5.2.17). Catalysed by 5-hydroxyisourate hydrolase: 110451014.
* (S)-Allantoin <=> Allantoate. (S)-Allantoin + H2O <=> Allantoate (R02425, EC 3.5.2.5). Catalysed by allantoinase: 110462787.
* Allantoate <=> (S)-Ureidoglycolate + Urea. Allantoate + H2O <=> (S)-Ureidoglycolate + Urea (R02422, EC 3.5.3.4). Catalysed by allantoicase: 110449778.
* Urea <=> HCO3- + Ammonia. Urea + 2 H2O <=> HCO3- + 2 Ammonia (R13420, EC 3.5.1.5). Catalysed by urease: 110455317.
* Ammonia <=> L-Glutamine. ATP + L-Glutamate + Ammonia <=> ADP + Orthophosphate + L-Glutamine (R00253, EC 6.3.1.2). Catalysed by glutamine synthetase: 110442451, 110442452.
* 1,3,7-Trimethyluric acid <=> 3,6,8-Trimethylallantoin. 1,3,7-Trimethyluric acid + Oxygen + 2 H2O <=> 3,6,8-Trimethylallantoin + CO2 + Hydrogen peroxide (R07981, EC 1.7.3.3). Catalysed by urate oxidase: 110442106.
* Acrylic acid <=> Acrylamide. Acrylic acid + Ammonia <=> Acrylamide + H2O (R05551, EC 3.5.1.4). Catalysed by amidase: 110442089, 110443824, 110445813, 110445839.
* 3'-Phosphoadenylyl sulfate <=> Adenylyl sulfate. 3'-Phosphoadenylyl sulfate + H2O <=> Adenylyl sulfate + Orthophosphate (R00508, EC 3.1.3.7). Catalysed by 3'(2'), 5'-bisphosphate nucleotidase: 110466079; Golgi-resident PAP phosphatase: 110457545.
* Sulfite <=> Sulfate. Sulfite + Oxygen + H2O <=> Sulfate + Hydrogen peroxide (R00533, EC 1.8.3.1). Catalysed by sulfite oxidase: 110455170.
* Hydrogen sulfide <=> S-Sulfanylglutathione. Hydrogen sulfide + Glutathione + Quinone <=> S-Sulfanylglutathione + Hydroquinone (R11929, EC 1.8.5.8). Catalysed by eukaryotic sulfide quinone oxidoreductase: 110448710.
* S-Sulfanylglutathione <=> Sulfite. S-Sulfanylglutathione + Oxygen + H2O <=> Glutathione + Sulfite (R08678, EC 1.13.11.18). Catalysed by sulfur dioxygenase: 110443462.
* Methanethiol <=> Hydrogen sulfide. Methanethiol + Oxygen + H2O <=> Hydrogen sulfide + Formaldehyde + Hydrogen peroxide (R01851, EC 1.8.3.4). Catalysed by methanethiol oxidase: 110458354, 110458379.
* Thiosulfate <=> Sulfite. Thiosulfate + Cyanide ion <=> Sulfite + Thiocyanate (R01931, EC 2.8.1.1). Catalysed by thiosulfate/3-mercaptopyruvate sulfurtransferase: 110447658, 110457722.
* D-Glucose 1-phosphate <=> UDP-glucose. UTP + D-Glucose 1-phosphate <=> Diphosphate + UDP-glucose (R00289, EC 2.7.7.9). Catalysed by UTP--glucose-1-phosphate uridylyltransferase: 110441408.
* UDP-glucose <=> UDP-glucuronate. UDP-glucose + H2O + 2 NAD+ <=> UDP-glucuronate + 2 NADH + 2 H+ (R00286, EC 1.1.1.22). Catalysed by UDPglucose 6-dehydrogenase: 110458657.
* O-Phospho-L-serine <=> L-Serine. O-Phospho-L-serine + H2O <=> L-Serine + Orthophosphate (R00582, EC 3.1.3.3). Catalysed by phosphoserine phosphatase: 110443108.
* Ethanol <=> Acetaldehyde. Ethanol + NADP+ <=> Acetaldehyde + NADPH + H+ (R00746, EC 1.1.1.2). Catalysed by alcohol dehydrogenase (NADP+): 110455981.
* Ethanol <=> Acetaldehyde. Ethanol + NAD+ <=> Acetaldehyde + NADH + H+ (R00754, EC 1.1.1.1). Catalysed by S-(hydroxymethyl)glutathione dehydrogenase / alcohol dehydrogenase: 110465605.
* D-Fructose <=> D-Fructose 1-phosphate. ATP + D-Fructose <=> ADP + D-Fructose 1-phosphate (R00866, EC 2.7.1.3). Catalysed by ketohexokinase: 110448125, 110448126.
* D-Fructose 1-phosphate <=> Glycerone phosphate. D-Fructose 1-phosphate <=> Glycerone phosphate + D-Glyceraldehyde (R02568, EC 4.1.2.13). Catalysed by fructose-bisphosphate aldolase, class I: 110445224, 110445226.
* alpha-D-Glucose <=> beta-D-Glucose (R01602, EC 5.1.3.3). Catalysed by aldose 1-epimerase: 110449965, 110460200.
* D-Glucono-1,5-lactone <=> D-Gluconic acid. D-Glucono-1,5-lactone + H2O <=> D-Gluconic acid (R01519, EC 3.1.1.17). Catalysed by gluconolactonase: 110440692, 110443273, 110452194, 110452195, 110452197, 110452201, 110461017.
* beta-D-Glucose <=> beta-D-Glucose 6-phosphate. ATP + beta-D-Glucose <=> ADP + beta-D-Glucose 6-phosphate (R01600, EC 2.7.1.1). Catalysed by hexokinase: 110441973, 110461639, 110462998.
* beta-D-Glucose <=> beta-D-Glucose 6-phosphate. beta-D-Glucose + ADP <=> beta-D-Glucose 6-phosphate + AMP (R09086, EC 2.7.1.147). Catalysed by ADP-dependent glucokinase: 110445547, 110459433.
* alpha-D-Glucose <=> alpha-D-Glucose 6-phosphate. ATP + alpha-D-Glucose <=> ADP + alpha-D-Glucose 6-phosphate (R01786, EC 2.7.1.1). Catalysed by hexokinase: 110441973, 110461639, 110462998.
* alpha-D-Glucose <=> alpha-D-Glucose 6-phosphate. alpha-D-Glucose + ADP <=> alpha-D-Glucose 6-phosphate + AMP (R09085, EC 2.7.1.147). Catalysed by ADP-dependent glucokinase: 110445547, 110459433.
* D-Glucose 1-phosphate <=> alpha-D-Glucose 6-phosphate (R00959, EC 5.4.2.2). Catalysed by phosphoglucomutase: 110445181; phosphoglucomutase / phosphopentomutase: 110459225.
* Butanoyl-CoA <=> Crotonoyl-CoA. Butanoyl-CoA + FAD <=> FADH2 + Crotonoyl-CoA (R01175, EC 1.3.8.1). Catalysed by butyryl-CoA dehydrogenase: 110462869.
* myo-Inositol <=> 2,4,6/3,5-Pentahydroxycyclohexanone. myo-Inositol + NAD+ <=> 2,4,6/3,5-Pentahydroxycyclohexanone + NADH + H+ (R01183, EC 1.1.1.18). Catalysed by myo-inositol 2-dehydrogenase / D-chiro-inositol 1-dehydrogenase: 110441088, 110458901, 110462495, 110463740.
* Benzoyl phosphate <=> Benzoate. Benzoyl phosphate + H2O <=> Benzoate + Orthophosphate (R01421, EC 3.6.1.7). Catalysed by acylphosphatase: 110450480, 110462816.
* Pyridoxamine <=> Pyridoxal. Pyridoxamine + H2O + Oxygen <=> Pyridoxal + Ammonia + Hydrogen peroxide (R01710, EC 1.4.3.5). Catalysed by pyridoxamine 5'-phosphate oxidase: 110465131.
* Pyridoxine <=> Pyridoxal. Pyridoxine + Oxygen <=> Pyridoxal + Hydrogen peroxide (R01711, EC 1.4.3.5). Catalysed by pyridoxamine 5'-phosphate oxidase: 110465131.
* L-Threonine <=> Glycine. L-Threonine <=> Glycine + Acetaldehyde (R00751, EC 4.1.2.48). Catalysed by threonine aldolase: 110463860.
* L-Rhamnonate <=> 2-Dehydro-3-deoxy-L-rhamnonate. L-Rhamnonate <=> 2-Dehydro-3-deoxy-L-rhamnonate + H2O (R03774, EC 4.2.1.90). Catalysed by L-rhamnonate dehydratase: 110459252, 110459260.
* epsilon-Caprolactone <=> 6-Hydroxyhexanoic acid. epsilon-Caprolactone + H2O <=> 6-Hydroxyhexanoic acid (R03751, EC 3.1.1.17). Catalysed by gluconolactonase: 110440692, 110443273, 110452194, 110452195, 110452197, 110452201, 110461017.
* 6-Hydroxyhexanoic acid <=> Adipate semialdehyde. 6-Hydroxyhexanoic acid + NADP+ <=> Adipate semialdehyde + NADPH + H+ (R05231, EC 1.1.1.2). Catalysed by alcohol dehydrogenase (NADP+): 110455981.
* meso-2,6-Diaminoheptanedioate <=> L-Lysine. meso-2,6-Diaminoheptanedioate <=> L-Lysine + CO2 (R00451, EC 4.1.1.20). Catalysed by diaminopimelate decarboxylase: 110461881.
* 3-Hydroxy-3-(4-methylpent-3-en-1-yl)glutaryl-CoA <=> 7-Methyl-3-oxo-6-octenoyl-CoA. 3-Hydroxy-3-(4-methylpent-3-en-1-yl)glutaryl-CoA <=> 7-Methyl-3-oxo-6-octenoyl-CoA + Acetate (R08090, EC 4.1.3.4). Catalysed by hydroxymethylglutaryl-CoA lyase: 110446413.
* 3-Hydroxy-5-methylhex-4-enoyl-CoA <=> 5-Methyl-3-oxo-4-hexenoyl-CoA. 3-Hydroxy-5-methylhex-4-enoyl-CoA + NAD+ <=> 5-Methyl-3-oxo-4-hexenoyl-CoA + NADH + H+ (R08094, EC 1.1.1.35). Catalysed by 3-hydroxyacyl-CoA dehydrogenase: 110451237.
* O-Phospho-L-serine <=> 3-Phosphonooxypyruvate. O-Phospho-L-serine + 2-Oxoglutarate <=> 3-Phosphonooxypyruvate + L-Glutamate (R04173, EC 2.6.1.52). Catalysed by phosphoserine aminotransferase: 110451458.
* Protoanemonin <=> cis-Acetylacrylate. Protoanemonin + H2O <=> cis-Acetylacrylate (R05510, EC 3.1.1.45). Catalysed by carboxymethylenebutenolidase: 110441835.
* cis-4-Carboxymethylenebut-2-en-4-olide <=> 2-Maleylacetate. cis-4-Carboxymethylenebut-2-en-4-olide + H2O <=> 2-Maleylacetate (R03893, EC 3.1.1.45). Catalysed by carboxymethylenebutenolidase: 110441835.
* Chloroacetaldehyde <=> Chloroacetic acid. Chloroacetaldehyde + NAD+ + H2O <=> Chloroacetic acid + NADH + H+ (R05286, EC 1.2.1.3). Catalysed by aldehyde dehydrogenase (NAD+): 110442994, 110445647, 110454302, 110458028, 110458317.
* trans-3-Chloro-2-propene-1-ol <=> trans-3-Chloroallyl aldehyde. trans-3-Chloro-2-propene-1-ol + NAD+ <=> trans-3-Chloroallyl aldehyde + NADH + H+ (R05233, EC 1.1.1.1). Catalysed by S-(hydroxymethyl)glutathione dehydrogenase / alcohol dehydrogenase: 110465605.
* trans-3-Chloroallyl aldehyde <=> trans-3-Chloroacrylic acid. trans-3-Chloroallyl aldehyde + H2O <=> trans-3-Chloroacrylic acid + 2 H+ (R05237, EC 1.2.1.3). Catalysed by aldehyde dehydrogenase (NAD+): 110442994, 110445647, 110454302, 110458028, 110458317.
* cis-3-Chloro-2-propene-1-ol <=> cis-3-Chloroallyl aldehyde. cis-3-Chloro-2-propene-1-ol + NAD+ <=> cis-3-Chloroallyl aldehyde + NADH + H+ (R05234, EC 1.1.1.1). Catalysed by S-(hydroxymethyl)glutathione dehydrogenase / alcohol dehydrogenase: 110465605.
* cis-3-Chloroallyl aldehyde <=> cis-3-Chloroacrylic acid. cis-3-Chloroallyl aldehyde + H2O <=> cis-3-Chloroacrylic acid + 2 H+ (R05238, EC 1.2.1.3). Catalysed by aldehyde dehydrogenase (NAD+): 110442994, 110445647, 110454302, 110458028, 110458317.
* cis-2-Chloro-4-carboxymethylenebut-2-en-1,4-olide <=> 2-Chloromaleylacetate. cis-2-Chloro-4-carboxymethylenebut-2-en-1,4-olide + H2O <=> 2-Chloromaleylacetate (R05511, EC 3.1.1.45). Catalysed by carboxymethylenebutenolidase: 110441835.
* trans-4-Carboxymethylenebut-2-en-4-olide <=> 2-Maleylacetate. trans-4-Carboxymethylenebut-2-en-4-olide + H2O <=> 2-Maleylacetate (R06838, EC 3.1.1.45). Catalysed by carboxymethylenebutenolidase: 110441835.
* 2,5-Dichloro-carboxymethylenebut-2-en-4-olide <=> 2,5-Dichloro-4-oxohex-2-enedioate. 2,5-Dichloro-carboxymethylenebut-2-en-4-olide + H2O <=> 2,5-Dichloro-4-oxohex-2-enedioate (R06835, EC 3.1.1.45). Catalysed by carboxymethylenebutenolidase: 110441835.
* 1-Hydroxymethylnaphthalene <=> 1-Naphthaldehyde. 1-Hydroxymethylnaphthalene + NAD+ <=> 1-Naphthaldehyde + NADH + H+ (R06917, EC 1.1.1.1). Catalysed by S-(hydroxymethyl)glutathione dehydrogenase / alcohol dehydrogenase: 110465605.
* (2-Naphthyl)methanol <=> 2-Naphthaldehyde. (2-Naphthyl)methanol + NAD+ <=> 2-Naphthaldehyde + NADH + H+ (R06927, EC 1.1.1.1). Catalysed by S-(hydroxymethyl)glutathione dehydrogenase / alcohol dehydrogenase: 110465605.
* 2-Phenylacetamide <=> Phenylacetic acid. 2-Phenylacetamide + H2O <=> Phenylacetic acid + Ammonia (R02540, EC 3.5.1.4). Catalysed by amidase: 110442089, 110443824, 110445813, 110445839.
* Benzamide <=> Benzoate. Benzamide + H2O <=> Benzoate + Ammonia (R05590, EC 3.5.1.4). Catalysed by amidase: 110442089, 110443824, 110445813, 110445839.
* Citronellyl-CoA <=> Geranoyl-CoA. Citronellyl-CoA + Acceptor <=> Geranoyl-CoA + Reduced acceptor (R08089, EC 1.3.99.-). Catalysed by citronellyl-CoA dehydrogenase: 110446663.
* 5-Fluoromuconolactone <=> 2-Maleylacetate. 5-Fluoromuconolactone + H2O <=> 2-Maleylacetate + Hydrofluoric acid (R08120, EC 3.1.1.45). Catalysed by carboxymethylenebutenolidase: 110441835.
* 4-Fluoromuconolactone <=> 2-Maleylacetate. 4-Fluoromuconolactone + H2O <=> 2-Maleylacetate + Hydrofluoric acid (R08121, EC 3.1.1.45). Catalysed by carboxymethylenebutenolidase: 110441835.
* L-Fucose <=> L-Fucono-1,5-lactone. L-Fucose + NAD+ <=> L-Fucono-1,5-lactone + NADH + H+ (R08926, EC 1.1.1.122). Catalysed by D-threo-aldose 1-dehydrogenase: 110453722.
* L-Fuconate <=> 2-Dehydro-3-deoxy-L-fuconate. L-Fuconate <=> 2-Dehydro-3-deoxy-L-fuconate + H2O (R03688, EC 4.2.1.68). Catalysed by L-fuconate dehydratase: 110456052.
* 2,3,5-Trichlorodienelactone <=> 2,3,5-Trichloromaleylacetate. 2,3,5-Trichlorodienelactone + H2O <=> 2,3,5-Trichloromaleylacetate (R09136, EC 3.1.1.45). Catalysed by carboxymethylenebutenolidase: 110441835.
* 3-Chloro-2-methyldienelactone <=> 3-Chloro-2-methylmaleylacetate. 3-Chloro-2-methyldienelactone + H2O <=> 3-Chloro-2-methylmaleylacetate (R09220, EC 3.1.1.45). Catalysed by carboxymethylenebutenolidase: 110441835.
* 2-Chloro-5-methyl-cis-dienelactone <=> 2-Chloro-5-methylmaleylacetate. 2-Chloro-5-methyl-cis-dienelactone + H2O <=> 2-Chloro-5-methylmaleylacetate (R09222, EC 3.1.1.45). Catalysed by carboxymethylenebutenolidase: 110441835.
* 1D-chiro-Inositol <=> 1-Keto-D-chiro-inositol. 1D-chiro-Inositol + NAD+ <=> 1-Keto-D-chiro-inositol + NADH + H+ (R09951, EC 1.1.1.369). Catalysed by myo-inositol 2-dehydrogenase / D-chiro-inositol 1-dehydrogenase: 110441088, 110458901, 110462495, 110463740.

Other genes on the map:
* 110465588: alpha-methylacyl-CoA racemase-like isoform X1 [K01796; EC 5.1.99.4]
* 110466473: fucose mutarotase-like [K02431; EC 5.1.3.29]
* 110457658: pyruvate dehydrogenase protein X component-like [K13997]

Name of this pathway: Microbial metabolism in diverse environments - Mizuhopecten yessoensis (Yesso scallop)
KEGG pathway myi01120
Class: Pathway map

Modules complete in this genome:
* Pentose phosphate pathway (Pentose phosphate cycle) (M00004)
* Pentose phosphate pathway, oxidative phase, glucose-6P => ribulose-5P (M00006)
* Pentose phosphate pathway, non-oxidative phase, fructose-6P => ribose-5P (M00007)
